One subsystem of NT5072 (franciscozorrilla/melanie_screen_GEMs), a genome-scale metabolic model of an organism or community that the file does not name: 3 reactions and 6 genes.
The model file names no subsystems; reactions are grouped by the subsystem or pathway that their identifiers have in BiGG, VMH, KEGG or MetaCyc, so a group may be only a fragment of its pathway.

- Acetyl-CoA + 17 H+ + 6 Malonyl-CoA + 12 Nicotinamide adenine dinucleotide phosphate - reduced => 6 CO2 + 7 Coenzyme A + 5 H2O + 12 Nicotinamide adenine dinucleotide phosphate + Tetradecanoate (n-C14:0) in the cytosol. B-ketoacyl synthetase (n-C14:0) (EC 2.3.1.41), encoded by NZ_JVGP01000037_1_110 or (NZ_JVGP01000036_1_7 and NZ_JVGP01000036_1_8 and NZ_JVGP01000036_1_9) or (NZ_JVGP01000036_1_11 and NZ_JVGP01000036_1_7 and NZ_JVGP01000036_1_8 and NZ_JVGP01000036_1_9).
- ATP + 0.01 1 2 diacylglycerol => ADP + H+ + 0.01 1 2 diacyl sn glycerol 3 phosphate in the cytosol. Diacylglycerol kinase, encoded by NZ_JVGP01000033_1_177.
- H2O + 0.01 1 2 diacyl sn glycerol 3 phosphate => Phosphate + 0.01 1 2 diacylglycerol in the cytosol. Phosphatidic acid phosphatase, no gene assigned.

Genes: NZ_JVGP01000033_1_177, NZ_JVGP01000037_1_110, NZ_JVGP01000036_1_7, NZ_JVGP01000036_1_8, NZ_JVGP01000036_1_9, NZ_JVGP01000036_1_11

Subsystem: Lipids